Transport, extracellular in an organism or community that the file does not name
Subsystem of SRR9222121.asm1 (Gibbons-Lab/2021_microbiome_course_data), a genome-scale metabolic model of an organism or community that the file does not name. It holds 59 reactions and 53 genes.
The model file names no subsystems; reactions are grouped by the subsystem or pathway that their identifiers have in BiGG, VMH, KEGG or MetaCyc, so a group may be only a fragment of its pathway.

reaction | equation | compartment | EC | gene rule | PMID
ABTt: L arabinitol transport via passive diffusion | L Arabinitol [extracellular space] <-> L Arabinitol [cytosol] | several | - | - | -
ACALDt: Acetaldehyde reversible transport | Acetaldehyde [extracellular space] <-> Acetaldehyde [cytosol] | several | - | none (spontaneous) | -
ACMANApts: N-acetyl-D-mannosamine transport via PTS | N-Acetyl-D-mannosamine [extracellular space] + Phosphoenolpyruvate [cytosol] -> N-Acetyl-D-mannosamine 6-phosphate [cytosol] + Pyruvate [cytosol] | several | - | k141_769_72 or (k141_974_41 and k141_974_42) | -
ACNAMt2: N-acetylneuraminate proton symport | N-Acetylneuraminate [extracellular space] + H+ [extracellular space] -> N-Acetylneuraminate [cytosol] + H+ [cytosol] | several | - | k141_868_43 | -
AKGt2r: 2 oxoglutarate reversible transport via symport | 2-Oxoglutarate [extracellular space] + H+ [extracellular space] -> 2-Oxoglutarate [cytosol] + H+ [cytosol] | several | - | k141_74_1 | -
ALAt2r: L alanine reversible transport via proton symport | L-Alanine [extracellular space] + H+ [extracellular space] -> L-Alanine [cytosol] + H+ [cytosol] | several | - | k141_1352_141 or k141_778_58 | -
ALAt4: Alanine-Sodium symporter | L-Alanine [extracellular space] + Sodium [extracellular space] -> L-Alanine [cytosol] + Sodium [cytosol] | several | - | k141_1238_2 or k141_1352_141 or k141_194_1 or k141_76_43 or k141_778_58 or k141_84_1 | -
ARGt5r: ARGtiDF | L-Arginine [extracellular space] <-> L-Arginine [cytosol] | several | - | k141_1238_2 or k141_194_1 | -
ASNt4: L-asparagine transport in via sodium symport | L-Asparagine [extracellular space] + Sodium [extracellular space] -> L-Asparagine [cytosol] + Sodium [cytosol] | several | - | k141_76_43 or k141_84_1 | -
BZt: Benzoate transport (diffusion) | Benzoate [extracellular space] <-> Benzoate [cytosol] | several | - | none (spontaneous) | -
CAATPS | ATP [cytosol] + 2 Calcium [cytosol] + H2O [cytosol] -> ADP [cytosol] + 2 Calcium [extracellular space] + H+ [extracellular space] + Phosphate [cytosol] | several | - | k141_1352_123 | -
CO2t: CO2 transporter via diffusion | CO2 [extracellular space] <-> CO2 [cytosol] | several | - | none (spontaneous) | -
CYSt2r: L cysteine reversible transport via proton symport | L-Cysteine [extracellular space] + H+ [extracellular space] -> L-Cysteine [cytosol] + H+ [cytosol] | several | - | k141_778_53 | -
CYTDt4: Cytidine transport in via sodium symport | Cytidine [extracellular space] + Sodium [extracellular space] -> Cytidine [cytosol] + Sodium [cytosol] | several | - | k141_1248_206 | -
DADNt2: Deoxyadenosine transport in via proton symport | Deoxyadenosine [extracellular space] + H+ [extracellular space] -> Deoxyadenosine [cytosol] + H+ [cytosol] | several | - | k141_1248_206 | -
DCYTt2: Deoxycytidine transport in via proton symport | Deoxycytidine [extracellular space] + H+ [extracellular space] -> Deoxycytidine [cytosol] + H+ [cytosol] | several | - | k141_1248_206 | -
DGSNt2: Deoxyguanosine transport in via proton symport | Deoxyguanosine [extracellular space] + H+ [extracellular space] -> Deoxyguanosine [cytosol] + H+ [cytosol] | several | - | k141_1248_206 | -
DINSt2: Deoxyinosine transport in via proton symport | Deoxyinosine [extracellular space] + H+ [extracellular space] -> Deoxyinosine [cytosol] + H+ [cytosol] | several | - | k141_1248_206 | -
DRIBabc: Deoxyribose transport via ABC system | ATP [cytosol] + Deoxyribose [extracellular space] + H2O [cytosol] -> ADP [cytosol] + Deoxyribose [cytosol] + H+ [cytosol] + Phosphate [cytosol] | several | - | k141_604_42 | -
DURIt2: Deoxyuridine transport in via proton symport | Deoxyuridine [extracellular space] + H+ [extracellular space] -> Deoxyuridine [cytosol] + H+ [cytosol] | several | - | k141_1248_206 | -
ETHAt: Ethanolamine transport via diffusion  extracellular | Ethanolamine [extracellular space] <-> Ethanolamine [cytosol] | several | - | k141_778_85 | -
FE2t: Iron  II  transport | Fe2+ [extracellular space] -> Fe2+ [cytosol] | several | - | k141_1138_77 or k141_1138_78 or k141_1138_79 or k141_1248_191 or k141_769_78 or k141_778_48 or k141_868_168 | -
FORt: Formate transport via diffusion | Formate [cytosol] -> Formate [extracellular space] | several | - | k141_778_218 | -
FRUpts2: Fructose transport via PEP:Pyr PTS (f6p generating) | D-Fructose [extracellular space] + Phosphoenolpyruvate [cytosol] -> D-Fructose 6-phosphate [cytosol] + Pyruvate [cytosol] | several | - | k141_1352_18 or k141_1352_186 or (k141_1261_16 and k141_615_3) or (k141_1352_185 and k141_1352_187) or (k141_1352_186 and k141_1352_187) or (k141_1352_185 and k141_1352_186 and k141_1352_187) | -
FUMt2_2: Fumarate transport via proton symport (2 H) | Fumarate [extracellular space] + 2 H+ [extracellular space] -> Fumarate [cytosol] + 2 H+ [cytosol] | several | - | k141_1369_2 | -
GLCt2: D-glucose transport in via proton symport | D-Glucose [extracellular space] + H+ [extracellular space] -> D-Glucose [cytosol] + H+ [cytosol] | several | - | k141_1026_1 | -
GLYt2r: Glycine reversible transport via proton symport | Glycine [extracellular space] + H+ [extracellular space] -> Glycine [cytosol] + H+ [cytosol] | several | - | k141_1352_141 or k141_778_58 | -
GLYt4: Glycine transport via sodium symport | Glycine [extracellular space] + Sodium [extracellular space] -> Glycine [cytosol] + Sodium [cytosol] | several | - | k141_76_43 or k141_778_58 or k141_84_1 | -
GUAt: Guanine transport | Guanine [extracellular space] <-> Guanine [cytosol] | several | - | k141_769_66 | -
GUAt2r: Guanine reversible transport via proton symport | Guanine [extracellular space] + H+ [extracellular space] -> Guanine [cytosol] + H+ [cytosol] | several | - | k141_1138_20 | -
H2Ot: H2O transport via diffusion | H2O [extracellular space] <-> H2O [cytosol] | several | - | k141_1026_1 (can also be spontaneous) | -
HXANt2r: Hypoxanthine reversible transport via proton symport | H+ [extracellular space] + Hypoxanthine [extracellular space] -> H+ [cytosol] + Hypoxanthine [cytosol] | several | - | k141_1138_20 | -
Kt2r: Potassium reversible transport  via proton symport | H+ [extracellular space] + Potassium [extracellular space] -> H+ [cytosol] + Potassium [cytosol] | several | - | k141_1261_41 or (k141_1217_4 and k141_1248_133) or (k141_1217_4 and k141_1261_41) | -
LYSt5r: LYStiDF | L-Lysine [extracellular space] <-> L-Lysine [cytosol] | several | - | k141_1238_2 or k141_194_1 | -
MALTTTRabc: Maltotetraose transport via ABC system | ATP [cytosol] + H2O [cytosol] + Maltotetraose [extracellular space] -> ADP [cytosol] + H+ [cytosol] + Maltotetraose [cytosol] + Phosphate [cytosol] | several | 3.6.3 | k141_1064_1 and k141_1064_2 | -
MALTt2: Maltose transport in via proton symport | H+ [extracellular space] + Maltose [extracellular space] -> H+ [cytosol] + Maltose [cytosol] | several | - | k141_868_43 | -
MALt2_2: Malate transport via proton symport (2 H) | 2 H+ [extracellular space] + L-Malate [extracellular space] -> 2 H+ [cytosol] + L-Malate [cytosol] | several | - | k141_1369_2 | -
MANt2: D mannose transport in via proton symport | H+ [extracellular space] + D-Mannose [extracellular space] -> H+ [cytosol] + D-Mannose [cytosol] | several | - | k141_868_43 | -
NAt: Sodium transport (uniport) | Sodium [extracellular space] -> Sodium [cytosol] | several | - | k141_1026_1 | -
NAt3_1: Sodium proton antiporter  HNA is 11 | H+ [extracellular space] + Sodium [cytosol] -> H+ [cytosol] + Sodium [extracellular space] | several | - | k141_113_72 or k141_125_51 or k141_1302_1 or k141_1352_131 or k141_141_37 | -
NH4t: Ammonia reversible transport | Ammonium [extracellular space] <-> Ammonium [cytosol] | several | - | k141_729_2 or k141_831_27 | -
NMNP: NMN permease | NMN [extracellular space] -> NMN [cytosol] | several | - | k141_371_2 | -
NMNTP: Nmntp | H+ [extracellular space] + NMN [extracellular space] -> H+ [cytosol] + NMN [cytosol] | several | - | k141_371_2 | -
NOt: NO transport (diffusion) | Nitric oxide [extracellular space] <-> Nitric oxide [cytosol] | several | - | - | -
OCDCEAt: Octadecenoate  n C181  transport in via uniport | Octadecenoate (n-C18:1) [extracellular space] <-> Octadecenoate (n-C18:1) [cytosol] | several | - | - | -
ORNt: Ornithine transport via diffusion | Ornithine [extracellular space] <-> Ornithine [cytosol] | several | - | k141_1238_2 or k141_194_1 | -
PACALDt: Phenylacetaldehyde transport  extracellular | Phenylacetaldehyde [cytosol] <-> Phenylacetaldehyde [extracellular space] | several | - | - | -
PHEMEt: Heme transport | Protoheme [extracellular space] <-> Protoheme [cytosol] | several | - | - | -
PROt2r: L proline reversible transport via proton symport | H+ [extracellular space] + L-Proline [extracellular space] -> H+ [cytosol] + L-Proline [cytosol] | several | - | k141_1026_1 or k141_312_1 or k141_676_1 | -
PROt4: Na+/Proline-L symporter | Sodium [extracellular space] + L-Proline [extracellular space] -> Sodium [cytosol] + L-Proline [cytosol] | several | - | k141_1026_1 | -
SPMDt3i: Spermidine transport in via proton antiport | H+ [extracellular space] + Spermidine [cytosol] -> H+ [cytosol] + Spermidine [extracellular space] | several | - | - | -
SUCCt2r: Succinate transport via proton symport | H+ [extracellular space] + Succinate [extracellular space] -> H+ [cytosol] + Succinate [cytosol] | several | - | k141_1060_3 or k141_1369_2 or k141_156_2 or k141_74_1 | -
SUCRt2: Sucrose transport in via proton symport | H+ [extracellular space] + Sucrose [extracellular space] -> H+ [cytosol] + Sucrose [cytosol] | several | - | k141_868_43 | -
THMDt4: Thymidine transport in via sodium symport | Sodium [extracellular space] + Thymidine [extracellular space] -> Sodium [cytosol] + Thymidine [cytosol] | several | - | k141_1248_206 | -
THYMt: Thymine reversible transport via facilated diffusion | Thymine [extracellular space] <-> Thymine [cytosol] | several | - | k141_769_66 | -
URAt: Uracil transport via facilated diffusion | Uracil [extracellular space] <-> Uracil [cytosol] | several | - | k141_1138_36 or k141_769_66 | -
UREAt: Urea transport via facilitate diffusion | Urea [extracellular space] <-> Urea [cytosol] | several | - | k141_1026_1 | -
URIt2: Uridine transport in via proton symport | H+ [extracellular space] + Uridine [extracellular space] -> H+ [cytosol] + Uridine [cytosol] | several | - | k141_1248_206 | -
XYLt: D xylose reversible transport | D-Xylose [extracellular space] <-> D-Xylose [cytosol] | several | - | k141_822_61 or (k141_1352_185 and k141_1352_187) | -